One subsystem of Gut microbiome atlas model msp_1476, a genome-scale metabolic model of Haemophilus pittmaniae (metagenomic species pangenome msp_1476): 62 reactions.
The model file names no subsystems; reactions are grouped by the subsystem or pathway that their identifiers have in BiGG, VMH, KEGG or MetaCyc, so a group may be only a fragment of its pathway.

- H2O + ATP -> ADP + Phosphate + H+ in the cytosol. ATP phosphohydrolase (protein-secreting) (EC 3.6.1.3, 3.6.1.5, 3.6.1.8, 3.6.1.15, 3.6.3.1, 3.6.3.2, 3.6.3.3, 3.6.3.4, 3.6.3.5, 3.6.3.6, 3.6.3.7, 3.6.3.8, 3.6.3.9, 3.6.3.10, 3.6.3.11, 3.6.3.12, 3.6.3.14, 3.6.3.15, 3.6.3.16, 3.6.3.17, 3.6.3.18, 3.6.3.19, 3.6.3.20, 3.6.3.21, 3.6.3.22, 3.6.3.23, 3.6.3.24, 3.6.3.25, 3.6.3.26, 3.6.3.27, 3.6.3.28, 3.6.3.29, 3.6.3.30, 3.6.3.31, 3.6.3.32, 3.6.3.33, 3.6.3.34, 3.6.3.35, 3.6.3.36, 3.6.3.37, 3.6.3.38, 3.6.3.39, 3.6.3.40, 3.6.3.41, 3.6.3.42, 3.6.3.43, 3.6.3.44, 3.6.3.46, 3.6.3.47, 3.6.3.48, 3.6.3.49, 3.6.3.50, 3.6.3.51, 3.6.3.52, 3.6.3.53, 3.6.4.1, 3.6.4.2, 3.6.4.3, 3.6.4.4, 3.6.4.5, 3.6.4.6, 3.6.4.7, 3.6.4.8, 3.6.4.9, 3.6.4.10, 3.6.4.11, 3.6.1.-), no gene assigned.
- H2O + ATP -> PPi + AMP in the cytosol. ATP pyrophosphohydrolase (EC 3.6.1.8), no gene assigned.
- ATP -> PPi + cAMP in the cytosol. ATP pyrophosphate-lyase (cyclizing) (EC 4.6.1.1), no gene assigned.
- H2O + cAMP -> AMP in the cytosol. Adenosine 3',5'-phosphate 5'-nucleotidohydrolase (EC 3.1.4.17), no gene assigned.
- H2O + AppppA -> 2 ADP in the cytosol. P1,P4-Bis(5'-nucleosyl)-tetraphosphate nucleotidebisphosphohydrolase (EC 3.6.1.41), no gene assigned.
- ATP + CO2 + NH3 <-> ADP + H+ + Carbamoylphosphate in the cytosol. ATP:carbamate phosphotransferase (EC 2.7.2.2), no gene assigned.
- H2O + AMP <-> ribose-5-phosphate + Adenine in the cytosol. AMP phosphoribohydrolase (EC 3.2.2.4), no gene assigned.
- PRPP + Adenine -> PPi + AMP in the cytosol. AMP:pyrophosphate phosphoribosyltransferase (EC 2.4.2.7, 2.4.2.8), no gene assigned.
- Phosphate + H+ + Adenosine <-> Adenine + Ribose 1-phosphate in the cytosol. Adenosine:orthophosphate ribosyltransferase (EC 2.4.2.1), no gene assigned.
- Phosphate + H+ + Deoxyadenosine <-> Adenine + deoxyribose-1-phosphate in the cytosol. Deoxyadenosine:orthophosphate ribosyltransferase (EC 2.4.2.1, 2.4.2.4), no gene assigned.
- Phosphate + H+ + Deoxyguanosine <-> Guanine + deoxyribose-1-phosphate in the cytosol. Deoxyguanosine:orthophosphate ribosyltransferase (EC 2.4.2.1, 2.4.2.4), no gene assigned.
- PRPP + Guanine -> PPi + GMP in the cytosol. GMP:pyrophosphate phosphoribosyltransferase (EC 2.4.2.7, 2.4.2.8, 2.4.2.22), no gene assigned.
- ATP + GMP <-> ADP + GDP in the cytosol. ATP:(d)GMP phosphotransferase (EC 2.7.4.8), no gene assigned.
- H2O + GMP -> Phosphate + H+ + Guanosine in the cytosol. Guanosine 5'-monophosphate phosphohydrolase (EC 3.1.3.5, 3.1.3.5), no gene assigned.
- Phosphate + H+ + Guanosine <-> Guanine + Ribose 1-phosphate in the cytosol. guanosine:orthophosphate ribosyltransferase (EC 2.4.2.1, 2.4.2.15), no gene assigned.
- Phosphate + H+ + Inosine <-> HYXN + Ribose 1-phosphate in the cytosol. inosine:orthophosphate ribosyltransferase (EC 2.4.2.1, 2.4.2.15), no gene assigned.
- PRPP + HYXN -> PPi + IMP in the cytosol. IMP:pyrophosphate phosphoribosyltransferase (EC 2.4.2.8), no gene assigned.
- H2O + IMP -> Phosphate + H+ + Inosine in the cytosol. Inosine 5'-monophosphate phosphohydrolase (EC 3.1.3.5, 3.1.3.5), no gene assigned.
- H2O + IMP <-> FAICAR in the cytosol. IMP 1,2-hydrolase (decyclizing) (EC 3.5.4.10), no gene assigned.
- H2O + NAD + IMP <-> NADH + H+ + XMP in the cytosol. IMP:NAD+ oxidoreductase (EC 1.1.1.205), no gene assigned.
- ATP + NH3 + XMP <-> PPi + AMP + H+ + GMP in the cytosol. Xanthosine-5'-phosphate:ammonia ligase (AMP-forming) (EC 6.3.4.1, 6.3.5.2), no gene assigned.
- H2O + ATP + L-Glutamine + XMP -> PPi + AMP + L-Glutamate + H+ + GMP in the cytosol. Xanthosine-5'-phosphate:L-glutamine amido-ligase (AMP-forming) (EC 6.3.5.2), no gene assigned.
- H2O + XMP -> Phosphate + H+ + Xanthosine in the cytosol. Xanthosine 5'-phosphate phosphohydrolase (EC 3.1.3.5, 3.1.3.5), no gene assigned.
- Phosphate + H+ + Xanthosine <-> XAN + Ribose 1-phosphate in the cytosol. Xanthosine:orthophosphate ribosyltransferase (EC 2.4.2.1), no gene assigned.
- PRPP + XAN -> PPi + XMP in the cytosol. XMP:pyrophosphate phosphoribosyltransferase (EC 2.4.2.22, 2.4.2.8), no gene assigned.
- GTP + L-Aspartate + IMP <-> Phosphate + GDP + 2 H+ + Adenylosuccinate in the cytosol. IMP:L-aspartate ligase (GDP-forming) (EC 6.3.4.4), no gene assigned.
- Adenylosuccinate <-> AMP + Fumarate in the cytosol. N6-(1,2-Dicarboxyethyl)AMP AMP-lyase (EC 4.3.2.2), no gene assigned.
- SAICAR <-> Fumarate + AICAR in the cytosol. 1-(5'-Phosphoribosyl)-5-amino-4-(N-succinocarboxamide)-imidazole (EC 4.3.2.2), no gene assigned.
- 10-Formyltetrahydrofolate + AICAR -> Tetrahydrofolate + FAICAR in the cytosol. 10-Formyltetrahydrofolate:5'-phosphoribosyl-5-amino-4- (EC 2.1.2.3), no gene assigned.
- Phosphate + H+ + Deoxyinosine <-> HYXN + deoxyribose-1-phosphate in the cytosol. Deoxyinosine:orthophosphate ribosyltransferase (EC 2.4.2.1, 2.4.2.4), no gene assigned.
- H2O + AMP -> Phosphate + H+ + Adenosine in the cytosol. Adenosine 5'-monophosphate phosphohydrolase (EC 3.1.3.5, 3.1.3.5), no gene assigned.
- ATP + GDP <-> ADP + GTP in the cytosol. ATP:nucleoside-diphosphate phosphatransferase (EC 2.7.4.6), no gene assigned.
- ATP + NDP <-> ADP + NTP in the cytosol. ATP:nucleoside-diphosphate phosphatransferase (EC 2.7.4.6), no gene assigned.
- H2O + GTP -> PPi + GMP in the cytosol. Guanosine 5'-triphosphate pyrophosphohydrolase (EC 3.6.1.8, 3.6.1.19), no gene assigned.
- ATP + GTP -> AMP + Guanosine 5'-triphosphate,3'-diphosphate in the cytosol. ATP:GTP 3'-pyrophosphotransferase (EC 2.7.6.5), no gene assigned.
- H2O + Guanosine 5'-triphosphate,3'-diphosphate -> Phosphate + H+ + Guanosine 3',5'-bis(diphosphate) in the cytosol. Guanosine 3'-diphosphate 5'-triphosphate 5'-phosphohydrolase (EC 3.6.1.11, 3.6.1.40), no gene assigned.
- H2O + Guanosine 3',5'-bis(diphosphate) -> PPi + GDP in the cytosol. Guanosine-3',5'-bis(diphosphate) 3'-pyrophosphohydrolase (EC 3.1.7.2), no gene assigned.
- GDP + Phosphoenolpyruvate -> Pyruvate + GTP in the cytosol. GTP:pyruvate O2-phosphotransferase (EC 2.7.1.40), no gene assigned.
- GTP -> PPi + cGMP in the cytosol. GTP pyrophosphate-lyase (cyclizing) (EC 4.6.1.1, 4.6.1.2), no gene assigned.
- H2O + 3-phosphoadenylylsulfate -> Adenosine 3-5-bisphosphate + Sulfate + H+ in the cytosol. 3'-Phosphoadenylylsulfate nucleotidohydrolase (EC 3.6.1.9, 3.6.2.2), no gene assigned.
- ATP + IDP <-> ADP + ITP in the cytosol. ATP:nucleoside-diphosphate phosphatransferase (EC 2.7.4.6), no gene assigned.
- H2O + ITP -> PPi + IMP in the cytosol. Inosine 5'-triphosphate pyrophosphohydrolase (EC 3.6.1.8, 3.6.1.19), no gene assigned.
- H2O + ADPribose -> AMP + ribose-5-phosphate in the cytosol. ADPribose ribophosphohydrolase (EC 3.6.1.13), no gene assigned.
- H2O + L-Glutamine + PRPP -> PPi + L-Glutamate + 5-Phosphoribosylamine in the cytosol. 5-Phosphoribosylamine:pyrophosphate phosphoribosyltransferase (EC 2.4.2.14), no gene assigned.
- ATP + Glycine + 5-Phosphoribosylamine -> ADP + Phosphate + H+ + GAR in the cytosol. 5-Phospho-D-ribosylamine:glycine ligase (ADP-forming) (EC 6.3.4.13), no gene assigned.
- 10-Formyltetrahydrofolate + GAR -> H+ + Tetrahydrofolate + N-Formyl-GAR in the cytosol. 10-Formyltetrahydrofolate:5'-phosphoribosylglycinamide (EC 2.1.2.2), no gene assigned.
- H2O + ATP + L-Glutamine + N-Formyl-GAR -> ADP + Phosphate + L-Glutamate + H+ + 5'-Phosphoribosylformylglycinamidine in the cytosol. 5'-Phosphoribosylformylglycinamide:L-glutamine amido-ligase (EC 6.3.5.3), no gene assigned.
- ATP + 5'-Phosphoribosylformylglycinamidine <-> ADP + Phosphate + H+ + AIR in the cytosol. 2-(Formamido)-N1-(5-phosphoribosyl)acetamidine cyclo-ligase (EC 6.3.3.1), no gene assigned.
- ATP + H2CO3 + AIR -> ADP + Phosphate + 2 H+ + 5-phosphoribosyl-5-carboxyaminoimidazole in the cytosol. 5-amino-1-(5-phospho-D-ribosyl)imidazole:carbon-dioxide ligase (EC 6.3.4.18), no gene assigned.
- H2O + XTP -> PPi + XMP in the cytosol. XTP pyrophosphohydrolase (EC 3.6.1.19), no gene assigned.
- ATP + dIDP <-> ADP + dITP in the cytosol. ATP:nucleoside-diphosphate phosphatransferase (EC 2.7.4.6), no gene assigned.
- H2O + dITP -> PPi + dIMP in the cytosol. 2'-Deoxyinosine-5'-triphosphate pyrophosphohydrolase (EC 3.6.1.19), no gene assigned.
- PRPP + 5-Amino-4-imidazolecarboxyamide -> PPi + AICAR in the cytosol. 1-(5'-Phosphoribosyl)-5-amino-4-imidazolecarboxamide:pyrophosphate (EC 2.4.2.7), no gene assigned.
- ATP + L-Aspartate + 5'-Phosphoribosyl-4-carboxy-5-aminoimidazole -> ADP + Phosphate + 2 H+ + SAICAR in the cytosol. 1-(5-Phosphoribosyl)-5-amino-4-carboxyimidazole:L-aspartate ligase (EC 6.3.2.6), no gene assigned.
- GDP + trdrd -> H2O + dGDP + trdox in the cytosol. Ribonucleotide reductase: GDP (EC 1.17.4.1), no gene assigned.
- ATP + dGDP <-> ADP + dGTP in the cytosol. ATP:nucleoside-diphosphate phosphatransferase (EC 2.7.4.6), no gene assigned.
- H2O + dGTP -> PPi + dGMP in the cytosol. 2'-Deoxyguanosine 5'-triphosphate pyrophosphohydrolase (EC 3.6.1.19), no gene assigned.
- H2O + dGMP -> Phosphate + H+ + Deoxyguanosine in the cytosol. 2'-Deoxyguanosine 5'-monophosphate phosphohydrolase (EC 3.1.3.5, 3.1.3.5), no gene assigned.
- H+ + Deoxyguanosine + Triphosphate -> H2O + dGTP in the cytosol. dGTP triphosphohydrolase (EC 3.1.5.1), no gene assigned.
- ATP + dGMP <-> ADP + dGDP in the cytosol. ATP:(d)GMP phosphotransferase (EC 2.7.4.12, 2.7.4.8), no gene assigned.
- Phosphoenolpyruvate + dGDP -> Pyruvate + dGTP in the cytosol. dATP:pyruvate O2-phosphotransferase (EC 2.7.1.40), no gene assigned.
- GTP + trdrd -> H2O + dGTP + trdox in the cytosol. Ribonucleotide reductase: GTP (EC 1.17.4.2), no gene assigned.

Subsystem: Purine metabolism